One subsystem of EMBL GEMs Prevotella dentasini JCM 15908, a genome-scale metabolic model of Prevotella dentasini JCM 15908: 21 reactions and 12 genes.
The model file names no subsystems; reactions are grouped by the subsystem or pathway that their identifiers have in BiGG, VMH, KEGG or MetaCyc, so a group may be only a fragment of its pathway.

reaction | equation | compartment | EC | gene rule | PMID
3-deoxy -D-manno-octulosonic -acid 8-phosphate synthase | D-Arabinose 5-phosphate + H2O + Phosphoenolpyruvate => 3-Deoxy-D-manno-octulosonate 8-phosphate + Phosphate | cytosol | 2.5.1.55 | WP_025003024.1 | -
3-deoxy-manno-octulosonate-8-phosphatase | H2O + 3-Deoxy-D-manno-octulosonate 8-phosphate => 3-Deoxy-D-manno-2-octulosonate + Phosphate | cytosol | 3.1.3.45 | WP_025003206.1 | -
UDP-N-acetylglucosamine acyltransferase | (R)-3-Hydroxytetradecanoyl-[acyl-carrier protein] + UDP-N-acetyl-D-glucosamine <=> Acyl carrier protein + UDP-3-O-(3-hydroxytetradecanoyl)-N-acetylglucosamine | cytosol | 2.3.1.129 | WP_025002057.1 or WP_025002094.1 or (WP_025001857.1 and WP_025002094.1) | -
UDP-3-O-acetylglucosamine deacetylase | H2O + UDP-3-O-(3-hydroxytetradecanoyl)-N-acetylglucosamine => Acetate + UDP-3-O-(3-hydroxytetradecanoyl)-D-glucosamine | cytosol | 3.5.1.108 | - | -
UDP-3-O-(3-hydroxymyristoyl)glucosamine acyltransferase | (R)-3-Hydroxytetradecanoyl-[acyl-carrier protein] + UDP-3-O-(3-hydroxytetradecanoyl)-D-glucosamine => Acyl carrier protein + H+ + UDP-2,3-bis(3-hydroxytetradecanoyl)glucosamine | cytosol | 2.3.1.191 | WP_025002095.1 | -
Lipid A disaccaride synthase | 2,3-Bis(3-hydroxytetradecanoyl)-beta-D-glucosaminyl 1-phosphate + UDP-2,3-bis(3-hydroxytetradecanoyl)glucosamine => H+ + Lipid A Disaccharide + UDP | cytosol | 2.4.1.182 | - | -
Tetraacyldisaccharide 4'kinase | ATP + Lipid A Disaccharide => ADP + H+ + 2,3,2'3'-Tetrakis(beta-hydroxymyristoyl)-D-glucosaminyl-1,6-beta-D-glucosamine 1,4'-bisphosphate | cytosol | 2.7.1.130 | WP_025003029.1 | -
3-deoxy-D-manno-octulosonic acid transferase | CMP-3-deoxy-D-manno-octulosonate + 2,3,2'3'-Tetrakis(beta-hydroxymyristoyl)-D-glucosaminyl-1,6-beta-D-glucosamine 1,4'-bisphosphate => CMP + H+ + KDO-lipid IV(A) | cytosol | 2.4.99.12 | WP_025003316.1 | -
3-deoxy-D-manno-octulosonic acid transferase | CMP-3-deoxy-D-manno-octulosonate + KDO-lipid IV(A) => CMP + H+ + KDO(2)-lipid IV(A) | cytosol | 2.4.99.13 | WP_025003316.1 | -
Endotoxin Synthesis (lauroyl transferase) | Dodecanoyl-ACP (n-C12:0ACP) + KDO(2)-lipid IV(A) => Acyl carrier protein + KDO(2)-lipid IV(A) with laurate | cytosol | 2.3.1.241 | WP_025002436.1 | -
Endotoxin Synthesis (myristoyl transferase) | KDO(2)-lipid IV(A) with laurate + Myristoyl-ACP (n-C14:0ACP) => Acyl carrier protein + KDO(2)-lipid (A) | cytosol | 2.3.1.243 | - | -
Lipid A transport via ABC system (periplasm) | ATP [cytosol] + H2O [cytosol] + KDO(2)-lipid (A) [cytosol] => ADP [cytosol] + H+ [cytosol] + Phosphate [cytosol] + KDO(2)-lipid (A) [periplasm] | several | - | WP_025002904.1 | -
Lipid A transport via vector (periplasm to extracellular) | KDO(2)-lipid (A) [periplasm] => KDO(2)-lipid (A) [extracellular space] | several | - | - | -
Phosphoethanolamine transferase (c-C16:1) | KDO(2)-lipid (A) + Phosphatidylethanolamine (dihexadec-9enoyl, n-C16:1) => 1,2-Diacyl-sn-glycerol (dihexadec-9-enoyl, n-C16:1) + Phosphoethanolamine KDO(2)-lipid (A) | periplasm | - | WP_036893043.1 | -
Phosphoethanolamine lipid A transport via vector (periplasm to extracellular) | Phosphoethanolamine KDO(2)-lipid (A) [periplasm] => Phosphoethanolamine KDO(2)-lipid (A) [extracellular space] | several | - | - | -
Phosphoethanolamine transferase (c-C16:1) | KDO(2)-lipid (A) + Phosphatidylethanolamine (dioctadec-11-enoyl, n-C18:1) => 1,2-Diacyl-sn-glycerol (dioctadec-11-enoyl, n-C18:1) + Phosphoethanolamine KDO(2)-lipid (A) | periplasm | - | WP_036893043.1 | -
Endotoxin Synthesis (palmitoleoyl ACP) | Cis-hexadec-9-enoyl-[acyl-carrier protein] (n-C16:1) + KDO(2)-lipid IV(A) => Acyl carrier protein + KDO(2)-lipid IV(A) with palmitoleoyl | cytosol | - | - | -
Endotoxin Synthesis (myristoyl transferase) | KDO(2)-lipid IV(A) with palmitoleoyl + Myristoyl-ACP (n-C14:0ACP) => Acyl carrier protein + Cold adapted KDO(2)-lipid (A) | cytosol | - | - | -
Lipid (cold) A transport via ABC system (periplasm) | ATP [cytosol] + H2O [cytosol] + Cold adapted KDO(2)-lipid (A) [cytosol] => ADP [cytosol] + H+ [cytosol] + Phosphate [cytosol] + Cold adapted KDO(2)-lipid (A) [periplasm] | several | - | - | -
Cold lipid A transport via vector (periplasm to extracellular) | Cold adapted KDO(2)-lipid (A) [periplasm] => Cold adapted KDO(2)-lipid (A) [extracellular space] | several | - | - | -
UDP-sugar hydrolase | H2O + UDP-2,3-bis(3-hydroxytetradecanoyl)glucosamine => 2 H+ + 2,3-Bis(3-hydroxytetradecanoyl)-beta-D-glucosaminyl 1-phosphate + UMP | cytosol | 3.6.1.54 | WP_025001888.1 | -

Subsystem: Lipopolysaccharide Biosynthesis / Recycling